One subsystem of AGORA2 Streptococcus agalactiae CCUG 29376, a genome-scale metabolic model of Streptococcus agalactiae CCUG 29376, version 2.01: 5 reactions and 4 genes.

reaction | equation | compartment | EC | gene rule | PMID
Lysine biosynthesis AAA pathway 2/AcetylCoA to Lysine | N2-Acetyl-L-aminoadipyl-delta-phosphate + Nicotinamide adenine dinucleotide phosphate - reduced => N2-Acetyl-L-aminoadipate semialdehyde + Nicotinamide adenine dinucleotide phosphate + hydrogenphosphate | cytosol | - | SAG0055_RS118185 or WP_000542450.1 | -
N2-(D-1-carboxylethyl)-L-lysine:NADP+ oxidoreductase (L-lysine-forming) | Water + Lysopine + Nicotinamide adenine dinucleotide phosphate <=> proton + L-lysine + Nicotinamide adenine dinucleotide phosphate - reduced + Pyruvate | cytosol | - | SAG0055_RS112170 or WP_001865901.1 | -
dihydrodipicolinate synthase | L-Aspartate 4-semialdehyde + Pyruvate => 2,3-Dihydrodipicolinate + 2 Water + proton | cytosol | 4.3.3.7 | - | -
dihydrodipicolinate reductase (NADPH) | 2,3-Dihydrodipicolinate + proton + Nicotinamide adenine dinucleotide phosphate - reduced => Nicotinamide adenine dinucleotide phosphate + 2,3,4,5-Tetrahydrodipicolinate | cytosol | 1.3.1.26 | - | -
2,3,4,5-Tetrahydrodipicolinate conversion to L-2-Amino-6-oxopimelate (spontaneous) | Water + proton + 2,3,4,5-Tetrahydrodipicolinate => L-2-Amino-6-oxopimelate | cytosol | - | - | -

Subsystem: Lysine metabolism